m9-EX_glc_e7.44-EX_h2o2_e0.5-oxidative_stress_7minContext_Model (extrevaro/e-merlin): genome-scale metabolic model of Pseudomonas putida KT2440
File m9-EX_glc_e7.44-EX_h2o2_e0.5-oxidative_stress_7minContext_Model.xml in the GitHub repository extrevaro/e-merlin.

The model has 1618 reactions, 2153 metabolites and 1176 genes. Metabolites by compartment: cytosol 1339, periplasm 465, extracellular space 349.
The model file names no subsystems; reactions are grouped by the subsystem or pathway that their identifiers have in BiGG, VMH, KEGG or MetaCyc, so a group may be only a fragment of its pathway.

Subsystems (reactions, genes):
- Fatty Acid Metabolism: 138, 12
- Transport, Inner Membrane: 137, 181
- PHAs Metabolism: 122, 9
- Cofactor and Prosthetic Group Biosynthesis: 120, 125
- Cell Envelope Biosynthesis: 98, 40
- Glycerophospholipid metabolism: 72, 19
- Nucleotide Salvage Pathway: 58, 40
- Alternate Carbon Metabolism: 47, 70
- Inorganic Ion Transport and Metabolism: 47, 82
- Transport, Outer Membrane Porin: 45, 13
- Membrane Lipid Metabolism: 42, 24
- Transport, Outer Membrane: 35, 16
- Transport, ABC system: 33, 51
- Arginine and proline metabolism: 32, 43
- Exchange and demand reactions: 23, 0
- Valine, leucine, and isoleucine metabolism: 21, 19
- Alternate Carbon and Nitrogen source, Amines and Polyamines Metabolism: 21, 33
- Iron uptake and metabolism: 20, 30
- Purine and Pyrimidine Biosynthesis: 19, 18
- Oxidative Phosphorylation: 19, 64
- Aromatic Compounds Degradation, B Ketoadipate pathway: 16, 22
- Murein Recycling: 15, 10
- Histidine metabolism: 15, 16
- Methionine Metabolism: 14, 18
- Lysine metabolism: 13, 15
- Threonine and Lysine Metabolism: 13, 18
- Cell Envelope Biosynthesis, Lipid A Biosynthesis: 13, 14
- Tyrosine, Tryptophan, and Phenylalanine Metabolism: 12, 16
- Murein Biosynthesis: 12, 11
- Alternate Carbon and Nitrogen source, D Amino acids Metabolism: 11, 4
- Pentose phosphate pathway: 11, 11
- Cell Envelope Biosynthesis, LPS Biosynthesis: 11, 7
- Phenylalanine, tyrosine and tryptophan biosynthesis: 10, 15
- Reactions with no subsystem: 10, 16
- Glycolysis / Gluconeogenesis: 10, 17
- Citric Acid Cycle: 9, 17
- Folate Metabolism: 9, 14
- Lipopolysaccharide Biosynthesis / Recycling: 9, 8
- Alginate biosynthesis: 8, 5
- Cell Envelope Biosynthesis, O antigen Biosynthesis: 8, 9
- Nitrogen metabolism: 7, 6
- Alanine and Aspartate Metabolism: 7, 12
- Transport: 7, 17
- Cysteine Metabolism: 7, 15
- Fatty acid activation: 7, 2
- Glycine and Serine Metabolism: 7, 10
- Fatty acid biosynthesis: 7, 6
- Alternate Carbon, Levulinate Metabolism: 7, 3
- Cofactor and Prosthetic Group Biosynthesis,  Pyrroloquinoline quinone biosynthesis: 6, 4
- Heavy Metal Tolerance: 6, 5
- Transport, solvent extrusion: 6, 8
- Starch and sucrose metabolism: 6, 4
- Glutamate metabolism: 6, 7
- Pyruvate metabolism: 5, 10
- Sulfur metabolism: 5, 7
- Pyrimidine catabolism: 5, 5
- Alternate Carbon, Ascorbate and Aldarate Metabolism: 5, 5
- Anaplerotic Reactions: 5, 6
- Aromatic Compounds Degradation, Nicotinic acid pathway: 5, 6
- Valine, leucine and isoleucine degradation: 5, 7
- Aliphatic open-chain ketones metabolism: 5, 1
- Alternate Carbon and Nitrogen source, Dipeptide Metabolism: 5, 2
- Tyrosine metabolism: 4, 4
- Alternate Carbon and Nitrogen source, Nucleotide Metabolism: 4, 5
- Alternate Carbon and Nitrogen source, Ectoine Metabolism: 4, 6
- Aromatic Compounds Degradation, Phenylacetyl CoA Catabolom: 4, 7
- Xenobiotic tolerance: 4, 7
- Glycolysis: 3, 5
- Propanoate metabolism: 3, 3
- Intracellular demand: 3, 0
- Fatty Acid Degradation: 3, 4
- tRNA charging: 3, 3
- Aromatic Compounds Degradation, Gallic acid Metabolism: 3, 3
- Butanoate metabolism: 3, 3
- Cofactor and Prosthetic Group Biosynthesis, FeS clusters metabolism: 3, 5
- TCA cycle: 3, 3
- Cofactor and Prosthetic Group Biosynthesis, Queuosine biosynthesis: 3, 1
- Alternate Carbon and Nitrogen source, Hydroxy proline metabolism: 2, 2
- beta-Alanine metabolism: 2, 3
- Biomass and maintenance functions: 2, 0
- ROS Detoxification: 2, 4
- Cell Envelope Biosynthesis, Cellulose Metabolism: 2, 4
- Folate biosynthesis: 2, 2
- Glyoxylate and dicarboxylate metabolism: 2, 4
- Purine metabolism: 2, 3
- Nucleotide Metabolism: 2, 2
- Phosphonate and phosphinate metabolism: 2, 2
- Inorganic polyphosphates metabolism: 2, 1
- Tryptophan metabolism: 2, 3
- Cofactor and Prosthetic Group Biosynthesis, Terpenoid backbone biosynthesis: 2, 2
- Aromatic Compounds Degradation, Toluene Pathway: 2, 2
- Glycine, serine and threonine metabolism: 2, 2
- Alternate Carbon: 1, 1
- Other Amino Acid Metabolism: 1, 1
- Sulfite metabolism: 1, 3
- Formaldehyde Metabolism: 1, 1
- Methane metabolism: 1, 8
- Glyoxylate Metabolism: 1, 1
- Glycerolipid metabolism: 1, 2
- Methylglyoxal Metabolism: 1, 1
- Glutathione metabolism: 1, 3
- Heme Degradation: 1, 2
- Inositol Metabolism: 1, 1
- Central Metabolism: 1, 2
- Aromatic Acid Breakdown: 1, 1
- Porphyrin and chlorophyll metabolism: 1, 1
- Aromatic Compounds Degradation, Homogentisate pathway: 1, 2
- Cofactor biosynthesis: Vitamin B12: 1, 1
- Energy Metabolism: 1, 3
- Nucleotides: 1, 2
- Aromatic Compound degradation: 1, 1
- Intracellular source/sink: 1, 0
- Cofactor and Prosthetic Group Biosynthesis, Pantothenate and CoA Biosynthesis: 1, 1
- Fructose and mannose metabolism: 1, 2
- Purine metabolism (De novo): 1, 1
- Alternate Carbon, Butanediol Metabolism: 1, 4
- Redox Metabolism: 1, 2
- Biotin metabolism: 1, 1
- Phenylalanine metabolism: 1, 3
- Benzoate degradation: 1, 2
- Cofactor and Prosthetic Group Biosynthesis, Thiamine Metabolism: 1, 0

Biomass reaction Biomass P putida KT2440  aa DNA RNA ATP murein FA ions soluble: 0.000223 10-Formyltetrahydrofolate [cytosol] + 0.000223 [4Fe-4S] iron-sulfur cluster [cytosol] + 0.000223 [2Fe-2S] iron-sulfur cluster [cytosol] + 0.000223 5-Methyltetrahydrofolate [cytosol] + 0.000279 Acetyl-CoA [cytosol] + 0.000223 Adenosylcobalamin [cytosol] + 0.598267 L-Alanine [cytosol] + 46.9189 ATP C10H12N5O13P3 [cytosol] + 0.000223 Chorismate [cytosol] + 0.000223 S-Adenosyl-L-methionine [cytosol] + 0.000223 Bis-molybdopterin guanine dinucleotide [cytosol] + 0.000223 Biotinyl 5 AMP C20H27N7O9PS [cytosol] + 0.004226 Chloride [cytosol] + 1.8e-05 Cardiolipin (tetratetradecanoyl, n-C14:0) [periplasm] + 0.000578 Cardiolipin (tetrahexadecanoyl, n-C16:0) [periplasm] + 0.002873 Cardiolipin (tetrahexadec-9-enoyl, n-C16:1) [periplasm] + 0.000192 Cardiolipin (tetraoctadecanoyl, n-C18:0) [periplasm] + 0.001309 Cardiolipin (tetraoctadec-11-enoyl, n-C18:1) [periplasm] + 0.354251 L-Arginine [cytosol] + 0.004226 Calcium [cytosol] + 0.158931 L-Asparagine [cytosol] + 0.000167 Coenzyme A [cytosol] + 0.002817 Co2+ [cytosol] + 0.284685 L-Aspartate [cytosol] + 0.00041 Cyclopropane phosphatidylethanolamine (dihexadec-9,10-cyclo-anoyl, n-C16:0 cyclo) [cytosol] + 0.000226 Cyclopropane phosphatidylglycerol (dihexadec-9,10-cyclo-anoyl, n-C16:0 cyclo) [cytosol] + 0.055652 L-Cysteine [cytosol] + 0.010804 DATP C10H12N5O12P3 [cytosol] + 0.159783 CTP C9H12N3O14P3 [cytosol] + 0.002817 Copper [cytosol] + 0.01721 DCTP C9H12N3O13P3 [cytosol] + 0.010854 DTTP C10H13N2O14P3 [cytosol] + 0.017423 DGTP C10H12N5O13P3 [cytosol] + 0.000223 Flavin adenine dinucleotide oxidized [cytosol] + 0.00634 Fe2+ [cytosol] + 0.00634 Iron (Fe3+) [cytosol] + 0.301809 L-Glutamate [cytosol] + 0.251507 L-Glutamine [cytosol] + 0.431309 Glycine [cytosol] + 0.158509 Potassium [cytosol] + 0.628769 L-Leucine [cytosol] + 0.000223 Reduced glutathione [cytosol] + 0.210704 GTP C10H12N5O14P3 [cytosol] + 0.000223 Lipoate (protein bound) [cytosol] + 41.3974 H2O [cytosol] + 3.1e-05 Malonyl CoA C24H33N7O19P3S [cytosol] + 0.008696 Lipopolysacharide LPS from P putida KT2440 [extracellular space] + 0.180336 L-Lysine [cytosol] + 0.000223 Heme O C49H56FeN4O5 [cytosol] + 0.122008 L-Methionine [cytosol] + 0.126289 L-Histidine [cytosol] + 0.007044 Magnesium [cytosol] + 0.002817 Nickel [cytosol] + 0.000223 5,10-Methylenetetrahydrofolate [cytosol] + 0.002817 Manganese [cytosol] + 0.002817 Molybdate [cytosol] + 0.000223 Molybdopterin guanine dinucleotide [cytosol] + 0.001979 Two linked disacharide tripeptide murein units (uncrosslinked, middle of chain) [periplasm] + 0.000326 Two disacharide linked murein units, tripeptide crosslinked tetrapeptide (A2pm->D-ala) (middle of chain) [periplasm] + 0.007917 Two linked disacharide tetrapeptide murein units (uncrosslinked, middle of chain) [periplasm] + 0.002941 Two disacharide linked murein units, tetrapeptide corsslinked tetrapeptide (A2pm->D-ala) (middle of chain) [periplasm] + 6.6e-05 Three disacharide linked murein units (tetrapeptide crosslinked tetrapeptide (A2pm->D-ala) & tetrapeptide corsslinked tetrapeptide (A2pm->D-ala)) (middle of chain) [periplasm] + 0.003522 Sodium [cytosol] + 0.001786 Nicotinamide adenine dinucleotide [cytosol] + 0.244551 L-Isoleucine [cytosol] + 4.4e-05 Nicotinamide adenine dinucleotide - reduced [cytosol] + 0.000111 Nicotinamide adenine dinucleotide phosphate [cytosol] + 0.000335 Nicotinamide adenine dinucleotide phosphate - reduced [cytosol] + 0.010567 Ammonium [cytosol] + 0.000251 Phosphatidylethanolamine (ditetradecanoyl, n-C14:0) [cytosol] + 0.007882 Phosphatidylethanolamine (dihexadecanoyl, n-C16:0) [cytosol] + 0.039155 Phosphatidylethanolamine (dihexadec-9enoyl, n-C16:1) [cytosol] + 0.002622 Phosphatidylethanolamine (dioctadecanoyl, n-C18:0) [cytosol] + 0.017845 Phosphatidylethanolamine (dioctadec-11-enoyl, n-C18:1) [cytosol] + 0.000138 Phosphatidylglycerol (ditetradecanoyl, n-C14:0) [cytosol] + 0.004354 Phosphatidylglycerol (dihexadecanoyl, n-C16:0) [cytosol] + 0.021632 Phosphatidylglycerol (dihexadec-9-enoyl, n-C16:1) [cytosol] + 0.001449 Phosphatidylglycerol (dioctadecanoyl, n-C18:0) [cytosol] + 0.000223 Reduced pyrroloquinoline-quinone [cytosol] + 0.009859 Phosphatidylglycerol (dioctadec-11-enoyl, n-C18:1) [cytosol] + 0.191038 L-Phenylalanine [cytosol] + 0.000223 Protoheme C34H30FeN4O4 [cytosol] + 0.26328 L-Proline [cytosol] + 0.003522 Sulfate [cytosol] + 0.03327 Putrescine [cytosol] + 9.8e-05 Succinyl-CoA [cytosol] + 0.000223 Pyridoxal 5'-phosphate [cytosol] + 0.000223 Pyoverdine P putida specific [extracellular space] + 0.077592 L-Tryptophan [cytosol] + 0.000223 Ubiquinol-8 [cytosol] + 0.000223 5,6,7,8-Tetrahydrofolate [cytosol] + 0.000223 Tetrahydromonapterin [cytosol] + 0.135921 L-Tyrosine [cytosol] + 0.000223 Thiamine diphosphate [cytosol] + 0.256324 L-Threonine [cytosol] + 0.000223 Riboflavin C17H20N4O6 [cytosol] + 5.5e-05 Undecaprenyl diphosphate [cytosol] + 0.301274 L-Serine [cytosol] + 0.000223 Siroheme C42H36FeN4O16 [cytosol] + 0.143215 UTP C9H11N2O15P3 [cytosol] + 0.389034 L-Valine [cytosol] + 0.002817 Zinc [cytosol] => 46.7502 ADP C10H12N5O10P2 [cytosol] + 46.7502 H+ [cytosol] + 46.7467 Phosphate [cytosol] + 0.73868 Diphosphate [cytosol]